One subsystem of Rhizobium leguminosarum bv. viciae 3841 SEED model (ModelSEED/ProjectNotebooks), a genome-scale metabolic model of Rhizobium johnstonii 3841: 4 reactions and 7 genes.

1. dTTP:alpha-D-glucose-1-phosphate thymidylyltransferase, EC 2.7.7.24
   Glucose-1-phosphate + TTP <-> PPi + dTDPglucose  (cytosol)
   Genes: (peg.1695) or (peg.841)

2. dTDPglucose 4,6-hydro-lyase, EC 4.2.1.46
   dTDPglucose -> H2O + dTDP-4-oxo-6-deoxy-D-glucose  (cytosol)
   Genes: (peg.1697) or (peg.598)

3. dTDP-4-dehydro-6-deoxy-D-glucose 3,5-epimerase, EC 5.1.3.13
   dTDP-4-oxo-6-deoxy-D-glucose <-> dTDP-4-oxo-L-rhamnose  (cytosol)
   Genes: (peg.1698) or (peg.267)

4. dTDP-6-deoxy-L-mannose:NADP+ 4-oxidoreductase, EC 1.1.1.133
   NADP + dTDP-rhamnose <-> NADPH + H+ + dTDP-4-oxo-L-rhamnose  (cytosol)
   Genes: peg.1696

Subsystem: dTDP-rhamnose synthesis